Cardiolipin Biosynthesis CL(16:1(9Z)/18:1(11Z)/20:4(5Z,8Z,11Z,14Z)/18:1(9Z)) (SMP0077868, PW078884)

Organism: Bos taurus
Category: Metabolite Pathway / Metabolic
Propagated by homology from SMP0027670

Description
Cardiolipin (CL) is an important component of the inner mitochondrial membrane where it constitutes about 20% of the total lipid composition. It is essential for the optimal function of numerous enzymes that are involved in mitochondrial energy metabolism. (Wikipedia) Cardiolipin biosynthesis occurs mainly in the mitochondria, but there also exists an alternative synthesis route for CDP-diacylglycerol that takes place in the endoplasmic reticulum. This second route may supplement this pathway. All membrane-localized enzymes are coloured dark green in the image. First, dihydroxyacetone phosphate (or glycerone phosphate) from glycolysis is used by the cytosolic enzyme glycerol-3-phosphate dehydrogenase [NAD(+)] to synthesize sn-glycerol 3-phosphate. Second, the mitochondrial outer membrane enzyme glycerol-3-phosphate acyltransferase esterifies an acyl-group to the sn-1 position of sn-glycerol 3-phosphate to form 1-acyl-sn-glycerol 3-phosphate (lysophosphatidic acid or LPA). Third, the enzyme 1-acyl-sn-glycerol-3-phosphate acyltransferase converts LPA into phosphatidic acid (PA or 1,2-diacyl-sn-glycerol 3-phosphate) by esterifying an acyl-group to the sn-2 position of the glycerol backbone. PA is then transferred to the inner mitochondrial membrane to continue cardiolipin synthesis. Fourth, magnesium-dependent phosphatidate cytidylyltransferase catalyzes the conversion of PA into CDP-diacylglycerol. Fifth, CDP-diacylglycerol--glycerol-3-phosphate 3-phosphatidyltransferase synthesizes phosphatidylglycerophosphate (PGP). Sixth, phosphatidylglycerophosphatase and protein-tyrosine phosphatase dephosphorylates PGP to form phosphatidylglycerol (PG). Last, cardiolipin synthase catalyzes the synthesis of cardiolipin by transferring a phosphatidyl group from a second CDP-diacylglycerol to PG. It requires a divalent metal cation cofactor.

Reactions
1. NADH + Dihydroxyacetone phosphate + Hydrogen Ion => NAD + Glycerol 3-phosphate; enzyme: Glycerol-3-phosphate dehydrogenase [NAD(+)], cytoplasmic (GPD1)
2. Palmitoleyl-CoA + Glycerol 3-phosphate => Coenzyme A + LPA(16:1(9Z)/0:0); enzyme: Dihydroxyacetone phosphate acyltransferase (GNPAT)
3. LPA(16:1(9Z)/0:0) + cis-Vaccenoyl-CoA => Coenzyme A + PA(16:1(9Z)/18:1(11Z)); enzyme: 1-acyl-sn-glycerol-3-phosphate acyltransferase delta (AGPAT4)
4. Transport: PA(16:1(9Z)/18:1(11Z)) [Mitochondrial Outer Membrane] => PA(16:1(9Z)/18:1(11Z)) [Mitochondrial Inner Membrane]
5. PA(16:1(9Z)/18:1(11Z)) + Cytidine triphosphate => CDP-DG(16:1(9Z)/18:1(11Z)) + Pyrophosphate; enzyme: Phosphatidate cytidylyltransferase 2 (CDS2); EC 2.7.7.41
6. CDP-DG(16:1(9Z)/18:1(11Z)) + Glycerol 3-phosphate => Cytidine monophosphate + PGP(16:1(9Z)/18:1(11Z)); enzyme: CDP-diacylglycerol--glycerol-3-phosphate 3-phosphatidyltransferase, mitochondrial (PGS1); EC 2.7.8.5
7. Water + PGP(16:1(9Z)/18:1(11Z)) => PG(16:1(9Z)/18:1(11Z)) + Phosphate; enzyme: Protein tyrosine phosphatase, mitochondrial 1 (PTPMT1)
8. CDP-DG(20:4(5Z,8Z,11Z,14Z)/18:1(9Z)) + PG(16:1(9Z)/18:1(11Z)) => Cytidine monophosphate + CL(16:1(9Z)/18:1(11Z)/20:4(5Z,8Z,11Z,14Z)/18:1(9Z)); enzyme: CRLS1 protein (CRLS1)

Linked pathways
Glycolysis via Dihydroxyacetone phosphate

Proteins
Glycerol-3-phosphate dehydrogenase [NAD(+)], cytoplasmic (GPD1, Q5EA88); Phosphatidate cytidylyltransferase 2 (CDS2, A0JNC1); Dihydroxyacetone phosphate acyltransferase (GNPAT, A4IF87); CDP-diacylglycerol--glycerol-3-phosphate 3-phosphatidyltransferase, mitochondrial (PGS1, Q2KJ28); CRLS1 protein (CRLS1, A5PJS7); Protein tyrosine phosphatase, mitochondrial 1 (PTPMT1, Q2NKZ7); 1-acyl-sn-glycerol-3-phosphate acyltransferase delta (AGPAT4, Q5E9R2)

Metabolites
CDP-DG(16:1(9Z)/18:1(11Z)); CDP-DG(20:4(5Z,8Z,11Z,14Z)/18:1(9Z)); CL(16:1(9Z)/18:1(11Z)/20:4(5Z,8Z,11Z,14Z)/18:1(9Z)); Coenzyme A; Cytidine monophosphate; Cytidine triphosphate; Dihydroxyacetone phosphate; Glycerol 3-phosphate; Hydrogen Ion; LPA(16:1(9Z)/0:0); NAD; NADH; PA(16:1(9Z)/18:1(11Z)); PG(16:1(9Z)/18:1(11Z)); PGP(16:1(9Z)/18:1(11Z)); Palmitoleyl-CoA; Phosphate; Pyrophosphate; Water; cis-Vaccenoyl-CoA

References
PMID 22409430, PMID 16305752, PMID 19393038